Butanoate metabolism in an organism or community that the file does not name
Subsystem of Streptomyces_YR139_pacbio.gbk_genome_proteins_newids (pranjan77/syncom_tests), a genome-scale metabolic model of an organism or community that the file does not name. It holds 7 reactions and 11 genes.
The model file names no subsystems; reactions are grouped by the subsystem or pathway that their identifiers have in BiGG, VMH, KEGG or MetaCyc, so a group may be only a fragment of its pathway.

1. AAAN
   Acetaldehyde + Acetyl-CoA + H+ + NADH <-> S-acetoin + CoA + NAD+  (cytosol)
   Genes: Streptomyces_YR139_pacbio_PROKKA_03976

2. ARSR
   R Acetoin <-> S-acetoin  (cytosol)

3. Acetoin dehydrogenase, EC 1.1.1.303
   R Acetoin + NAD+ -> Diacetyl + H+ + NADH  (cytosol)
   Genes: Streptomyces_YR139_pacbio_PROKKA_01571 or Streptomyces_YR139_pacbio_PROKKA_05254 or Streptomyces_YR139_pacbio_PROKKA_06052
   Rhea 22900, 22901; KEGG R02855; MetaNetX MNXR95419

4. 3-HYDROXYBUTYRATE-DEHYDROGENASE-RXN, EC 1.1.1.30
   (R)-3-Hydroxybutanoate + NAD+ <-> Acetoacetate + H+ + NADH  (cytosol)
   Genes: Streptomyces_YR139_pacbio_PROKKA_03941
   Rhea 20521, 20522; KEGG R01361; MetaNetX MNXR96232

5. 3-Hydroxybutanoyl-CoA:NADP+ oxidoreductase, EC 1.1.1.157, 1.1.1.35
   Acetoacetyl-CoA + H+ + NADPH <-> (S)-3-Hydroxybutanoyl-CoA + NADP+  (cytosol)
   Genes: Streptomyces_YR139_pacbio_PROKKA_01904
   Rhea 16197, 16198; KEGG R01976; MetaNetX MNXR100565

6. HCO3 equilibration reaction, EC 4.2.1.1
   CO2 + H2O <-> H+ + Bicarbonate  (cytosol)
   Genes: Streptomyces_YR139_pacbio_PROKKA_02871 or Streptomyces_YR139_pacbio_PROKKA_04999 or Streptomyces_YR139_pacbio_PROKKA_06340 or Streptomyces_YR139_pacbio_PROKKA_07079 or Streptomyces_YR139_pacbio_PROKKA_07960 (can also be spontaneous)
   Rhea 10748, 10749; KEGG R00132, R10092; MetaNetX MNXR100482

7. VACOAI_2
   4 H+ + Vinylacetyl-CoA <-> Crotonyl-CoA  (cytosol)

Genes: Streptomyces_YR139_pacbio_PROKKA_03976, Streptomyces_YR139_pacbio_PROKKA_01571, Streptomyces_YR139_pacbio_PROKKA_05254, Streptomyces_YR139_pacbio_PROKKA_06052, Streptomyces_YR139_pacbio_PROKKA_03941, Streptomyces_YR139_pacbio_PROKKA_01904, Streptomyces_YR139_pacbio_PROKKA_02871, Streptomyces_YR139_pacbio_PROKKA_04999, Streptomyces_YR139_pacbio_PROKKA_06340, Streptomyces_YR139_pacbio_PROKKA_07079, Streptomyces_YR139_pacbio_PROKKA_07960